Pentose and glucuronate interconversions in Enterococcus faecium VAN 342
Subsystem of AGORA2 Enterococcus faecium VAN 342, a genome-scale metabolic model of Enterococcus faecium VAN 342, version 2.01. It holds 11 reactions and 12 genes.

- L-arabinitol + Nicotinamide adenine dinucleotide phosphate <=> L-arabinose + proton + Nicotinamide adenine dinucleotide phosphate - reduced in the cytosol. L-arabinitol:NADP oxidoreductase (EC 1.1.1.21), encoded by SKY_RS09235. MetaNetX MNXR757.
- L-arabinose <=> L-Ribulose in the cytosol. L-arabinose isomerase (EC 5.3.1.4), encoded by SKY_RS11965. MetaNetX MNXR5440.
- D-glucuronate <=> D-Fructuronate in the cytosol. glucuronate isomerase (D-glucuronate) (EC 5.3.1.12), encoded by SKY_RS11175. MetaNetX MNXR2849.
- D-Mannonate + Nicotinamide adenine dinucleotide <=> D-Fructuronate + proton + Nicotinamide adenine dinucleotide - reduced in the cytosol. Mannonate oxidoreductase (EC 1.1.1.57), encoded by SKY_RS07440. MetaNetX MNXR3421.
- D-Galacturonate <=> D-Tagaturonate in the cytosol. glucuronate isomerase (D-galacturonate) (EC 5.3.1.12), encoded by SKY_RS11175. MetaNetX MNXR84894.
- D-Altronate + Nicotinamide adenine dinucleotide <=> proton + Nicotinamide adenine dinucleotide - reduced + D-Tagaturonate in the cytosol. tagaturonate reductase (EC 1.1.1.58), encoded by SKY_RS11190. MetaNetX MNXR4977.
- D-Mannonate => 2-Dehydro-3-deoxy-D-gluconate + Water in the cytosol. D-mannonate hydrolyase (EC 4.2.1.8), encoded by SKY_RS07445 or SKY_RS07200. MetaNetX MNXR3617.
- 2-Dehydro-3-deoxy-D-gluconate + ATP => 2-Dehydro-3-deoxy-D-gluconate 6-phosphate + ADP + proton in the cytosol. 2-dehydro-3-deoxygluconokinase (EC 2.7.1.178, 2.7.1.45), encoded by SKY_RS04545.
- L-Ribulose 5-phosphate <=> L-Xylulose 5-phosphate in the cytosol. L-ribulose-5-phosphate 3-epimerase (EC 5.1.3.22, 5.-.-.-), encoded by 1157470.3.1076_38.peg. MetaNetX MNXR5347.
- L-Ribulose 5-phosphate <=> D-xylulose 5-phosphate(2-) in the cytosol. L-ribulose-phosphate 4-epimerase (EC 5.1.3.4), encoded by SKY_RS11960 or SKY_RS09535. MetaNetX MNXR4588.
- ATP + L-xylulose <=> ADP + proton + L-Xylulose 1-phosphate in the cytosol. Rhamnulokinase (EC 2.7.1.5), encoded by SKY_RS04510. MetaNetX MNXR73818.